One subsystem of 459 (emmaatlls/git_repository_emma), a genome-scale metabolic model of an organism or community that the file does not name: 20 reactions and 30 genes.
The model file names no subsystems; reactions are grouped by the subsystem or pathway that their identifiers have in BiGG, VMH, KEGG or MetaCyc, so a group may be only a fragment of its pathway.

1. AADb
   Acetate + ATP <-> Acetyl-adenylate + Diphosphate  (cytosol)
   Genes: FOINLA_01829 or FOINLA_02549

2. AADa
   Acetyl-adenylate + CoA <-> Acetyl-CoA + AMP  (cytosol)
   Genes: FOINLA_01829 or FOINLA_02549

3. Phosphotransacetylase, EC 2.3.1.8
   Acetyl-CoA + Phosphate <-> Acetyl phosphate + CoA  (cytosol)
   Genes: FOINLA_00513 or FOINLA_04552 or FOINLA_07335

4. Acetate kinase, EC 2.7.2.1, 2.7.2.15
   Acetate + ATP <-> Acetyl phosphate + ADP  (cytosol)
   Genes: FOINLA_00512

5. 2-alpha-Hydroxyethylthiamine diphosphate lipoamide
   Hydroxy ethyl Thiamin diphosphate + Lipoamide <-> S-Acetyldihydrolipoamide + Thiamine diphosphate  (cytosol)
   Genes: FOINLA_07246

6. Acetyl-CoA synthetase, EC 6.2.1.1
   Acetate + ATP + CoA -> Acetyl-CoA + AMP + Diphosphate  (cytosol)
   Genes: FOINLA_01829 or FOINLA_02549 or FOINLA_03307 or FOINLA_05183

7. Alcohol dehydrogenase (L-lactaldehyde), EC 1.1.1.21, 1.1.1.6, 1.1.1.78
   L-Lactaldehyde + NAD+ <-> H+ + Methylglyoxal + NADH  (cytosol)
   Genes: FOINLA_01395 or FOINLA_04074

8. GLYCS_I
   Reduced glutathione + Methylglyoxal -> (R)-S-Lactoylglutathione  (cytosol)
   Genes: FOINLA_05289 or FOINLA_05676

9. GLYCS_II
   H2O + (R)-S-Lactoylglutathione -> Reduced glutathione + H+ + L-Lactate  (cytosol)
   Genes: FOINLA_02063

10. D-Lactaldehyde NAD+ oxidoreductase (glutathione-formylating)
   Reduced glutathione + D-Lactaldehyde + NAD+ <-> H+ + (R)-S-Lactoylglutathione + NADH  (cytosol)
   Genes: FOINLA_01690 or FOINLA_04074

11. MLG
   Reduced glutathione + H+ + Methylglyoxal -> S-lactoyl-glutathione  (cytosol)
   Genes: FOINLA_05402 or FOINLA_06880

12. SLGH
   H2O + S-lactoyl-glutathione -> Reduced glutathione + 2 H+ + D-Lactate  (cytosol)
   Genes: FOINLA_05289

13. D-lactate dehydrogenase, EC 1.1.1.28
   D-Lactate + NAD+ <-> H+ + NADH + Pyruvate  (cytosol)
   Genes: FOINLA_05043

14. Lactate racemase, EC 5.1.2.1
   L-Lactate <-> D-Lactate  (cytosol)

15. L LACD
   2 Ferricytochrome c C42H52FeN8O6S2 + L-Lactate -> 2 Ferrocytochrome c C42H53FeN8O6S2 + Pyruvate  (cytosol)

16. Aldose reductase (acetol)
   Acetol cytosol + H+ + NADPH -> (S)-Propane-1,2-diol + NADP+  (cytosol)

17. Sodium transport out via ABC system, EC 3.6.3.15, 3.6.3.7
   ATP [cytosol] + H2O [cytosol] + Sodium [cytosol] -> ADP [cytosol] + H+ [cytosol] + Sodium [extracellular space] + Phosphate [cytosol]
   Genes: FOINLA_07209

18. Oxaloacetate decarboxylase, EC 1.1.1.38, 1.1.1.40, 4.1.1.3
   H+ + Oxaloacetate -> CO2 + Pyruvate  (cytosol)
   Genes: FOINLA_02119

19. Alcohol dehydrogenase  reverse rxn  acetaldehyde   ethanol, EC 1.1.1.1, 1.1.1.71
   Acetaldehyde + H+ + NADH <-> Ethanol + NAD+  (cytosol)
   Genes: FOINLA_00027 or FOINLA_00121 or FOINLA_01887 or FOINLA_02078 or FOINLA_04074 or FOINLA_05133

20. Alcohol dehydrogenase (ethanol), EC 1.1.1.1, 1.1.1.71
   Ethanol + NAD+ <-> Acetaldehyde + H+ + NADH  (cytosol)
   Genes: FOINLA_00121 or FOINLA_00454 or FOINLA_01075 or FOINLA_01146 or FOINLA_01690 or FOINLA_03355 or FOINLA_04074 or FOINLA_05133 or FOINLA_05881

Subsystem: Pyruvate metabolism